One subsystem of AGORA2 Streptococcus pneumoniae P1031, a genome-scale metabolic model of Streptococcus pneumoniae P1031, version 2.01: 6 reactions and 5 genes.

1. glutamate racemase, EC 5.1.1.3
   D-Glutamate <-> L-glutamate  (cytosol)
   Genes: 488223.4.1962.peg
   MetaNetX MNXR31606

2. L-Alanine Transaminase, EC 2.6.1.2
   2-Oxoglutarate + L-alanine <-> L-glutamate + Pyruvate  (cytosol)
   Genes: 488223.4.2075.peg
   Rhea 19456; KEGG R00258; MetaNetX MNXR95698

3. Glutamine Synthetase, EC 6.3.1.2
   ATP + L-glutamate + Ammonium -> ADP + L-glutamine + H+ + phosphate  (cytosol)
   Genes: 488223.4.545_18.peg
   Rhea 16172; KEGG R00253; MetaNetX MNXR100024

4. L-Glutamate:NADP+ oxidoreductase (transaminating), EC 1.4.1.13
   2 L-glutamate + NADP+ <-> 2-Oxoglutarate + L-glutamine + H+ + NADPH  (cytosol)
   Genes: unknown gene and SPP_RS07640
   MetaNetX MNXR31609

5. glutamate dehydrogenase (NADP), EC 1.4.1.4
   L-glutamate + H2O + NADP+ <-> 2-Oxoglutarate + H+ + NADPH + Ammonium  (cytosol)
   Genes: 488223.4.1388_8.peg
   MetaNetX MNXR82980

6. 1-pyrroline-5-carboxylate dehydrogenase, EC 1.5.1.12
   1-Pyrroline-5-carboxylate + 2 H2O + NAD+ -> L-glutamate + H+ + NADH  (cytosol)
   MetaNetX MNXR69619

Genes: 488223.4.2075.peg, 488223.4.545_18.peg, 488223.4.1388_8.peg, SPP_RS07640, 488223.4.1962.peg

Subsystem: Glutamate metabolism